A KEGG organism pathway
Organism: Methylorubrum extorquens CM4 (Prokaryotes > Bacteria > Alphaproteobacteria > Methylorubrum)
Projected from a reference pathway through KEGG orthologs, so not all of it need apply to this organism.

Genes:
- Mchl_2829: flagellar hook-basal body complex subunit FliE [K02408]
- Mchl_0631: flagellar hook-basal body complex protein FliE [K02408]
- Mchl_4460: flagellar M-ring protein FliF [K02409]
- Mchl_0640: flagellar M-ring protein FliF [K02409]
- Mchl_4459: flagellar motor switch protein FliG [K02410]
- Mchl_0649: flagellar motor switch protein FliG [K02410]
- Mchl_4458: flagellar assembly protein H [K02411]
- Mchl_0693: ATPase, FliI/YscN family [K02412; EC 7.4.2.8]
- Mchl_0783: ATPase FliI/YscN [K02412; EC 7.4.2.8]
- Mchl_0782: flagellar export protein FliJ [K02413]
- Mchl_4463: flagellar hook-length control protein [K02414]
- Mchl_3273: flagellar basal body-associated protein FliL [K02415]
- Mchl_0637: flagellar basal body-associated protein FliL [K02415]
- Mchl_3274: flagellar motor switch protein FliM [K02416]
- Mchl_0653: surface presentation of antigens (SPOA) protein [K02416]
- Mchl_4457: flagellar motor switch protein FliN [K02417]
- Mchl_4580: surface presentation of antigens (SPOA) protein [K02417]
- Mchl_0650: flagellar motor switch protein FliN [K02417]
- Mchl_2832: conserved hypothetical protein [K02418]
- Mchl_0461: flagellar biosynthetic protein FliP [K02419]
- Mchl_0638: flagellar biosynthetic protein FliP [K02419]
- Mchl_2828: flagellar biosynthetic protein FliQ [K02420]
- Mchl_0700: flagellar biosynthetic protein FliQ [K02420]
- Mchl_2827: flagellar biosynthetic protein FliR [K02421]
- Mchl_0702: flagellar biosynthesis protein FliR [K02421]
- Mchl_0701: flagellar biosynthesis protein FlhA [K02400]
- Mchl_0778: flagellar biosynthesis protein FlhA [K02400]
- Mchl_2826: flagellar biosynthetic protein FlhB [K02401]
- Mchl_0648: flagellar biosynthetic protein FlhB [K02401]
- Mchl_3270: flagella basal body P-ring formation protein FlgA [K02386]
- Mchl_0633: flagella basal body P-ring formation protein FlgA [K02386]
- Mchl_2831: flagellar basal body rod protein FlgB [K02387]
- Mchl_0629: flagellar basal body rod protein [K02387]
- Mchl_2830: flagellar basal-body rod protein FlgC [K02388]
- Mchl_0630: flagellar basal-body rod protein FlgC [K02388]
- Mchl_0699: flagellar hook capping protein [K02389]
- Mchl_4462: flagellar hook capping protein [K02389]
- Mchl_0694: flagellar basal body FlaE domain protein [K02390]
- Mchl_0913: protein of unknown function DUF1078 domain protein [K02390]
- Mchl_0692: flagellar basal body rod protein [K02391]
- Mchl_3272: flagellar basal body rod protein [K02391]
- Mchl_3271: flagellar basal-body rod protein FlgG [K02392]
- Mchl_0632: flagellar basal-body rod protein FlgG [K02392]
- Mchl_3269: flagellar L-ring protein [K02393]
- Mchl_0636: flagellar L-ring protein [K02393]
- Mchl_3265: flagellar P-ring protein [K02394]
- Mchl_0634: flagellar P-ring protein [K02394]
- Mchl_3266: conserved hypothetical protein [K02395]
- Mchl_0704: conserved hypothetical protein [K02395]
- Mchl_0695: flagellar hook-associated protein FlgK [K02396]
- Mchl_0914: flagellar hook-associated protein FlgK [K02396]
- Mchl_0696: flagellar hook-associated 3 family protein [K02397]
- Mchl_0915: conserved hypothetical protein [K02397]
- Mchl_5741: flagellin domain-containing protein [K02406]
- Mchl_0242: flagellin domain protein [K02406]
- Mchl_1408: conserved hypothetical protein [K02406]
- conserved hypothetical protein (Mchl_0238): putative flagellin C-ter domain [K02406]
- conserved hypothetical protein (Mchl_5762): putative flagellin C-ter domain [K02406]
- Mchl_5297: MotA/TolQ/ExbB proton channel [K02556]
- Mchl_0654: chemotaxis MotA protein [K02556]
- Mchl_2637: OmpA/MotB domain protein [K02557]
- Mchl_5298: OmpA/MotB domain protein [K02557]
- Mchl_0642: OmpA/MotB domain protein [K02557]
- Mchl_0643: chemotaxis protein [K10564]
- Mchl_0644: hypothetical protein [K10565]
- Mchl_0621: RNA polymerase, sigma 70 subunit, RpoD [K03086]
- Mchl_2724: RNA polymerase, sigma 54 subunit, RpoN [K03092]
- Mchl_4456: two component, sigma54 specific, transcriptional regulator, Fis family [K10943]

This pathway is Flagellar assembly - Methylorubrum extorquens CM4.
KEGG pathway mch02040
Class: Cellular Processes > Cell motility
